AGORA2 Salmonella enterica subsp enterica serovar Agona str 12 A 06: Methane metabolism
Organism: Salmonella enterica subsp enterica serovar Agona str 12 A 06
5 reactions and 6 genes.

1. 6-phospho-3-hexuloisomerase (6P3HXI), EC 5.3.1.27
   D-arabino-6-Phospho-hex-3-ulose <=> D-Fructose 6-phosphate  (cytosol)
   Genes: SA12_RS06860 or (WP_001149561.1 or SA12_RS08330)

2. alpha,beta-Dihydroxyethyl-TPP:formaldehyde glycolaldehydetransferase (FALDGAT)
   alpha,beta-Dihydroxyethyl-ThDP + formaldehyde <=> glycerone + proton + Thiamine diphosphate  (cytosol)
   Genes: WP_000006778.1

3. D-Xylulose-5-phosphate:formaldehyde glycolaldehydetransferase (X5PGAT)
   formaldehyde + D-xylulose 5-phosphate(2-) <=> glycerone + Glyceraldehyde 3-phosphate  (cytosol)
   Genes: WP_000006778.1

4. formaldehyde dehydrogenase (FALDH2), EC 1.1.1, 1.1.1.284
   hydroxymethylglutathione + Nicotinamide adenine dinucleotide <=> S-formylglutathionate(1-) + proton + Nicotinamide adenine dinucleotide - reduced  (cytosol)
   Genes: SA12_RS10810

5. S-(hydroxymethyl)glutathione:NADP+ oxidoreductase (SHMGTyOX), EC 1.1.1.284
   S-(hydroxymethyl)glutathione(1-) + Nicotinamide adenine dinucleotide phosphate <=> S-formylglutathionate(1-) + proton + Nicotinamide adenine dinucleotide phosphate - reduced  (cytosol)
   Genes: WP_000646110.1 or SA12_RS10810

Genes: SA12_RS06860, WP_001149561.1, SA12_RS08330, WP_000006778.1, SA12_RS10810, WP_000646110.1